Pathway: Glycerophospholipid metabolism - Clostridium botulinum F 230613
KEGG pathway cbm00564
Organism: Clostridium botulinum F 230613 (Prokaryotes > Bacteria > Clostridia > Clostridium)
Derived from the reference map by orthology, which does not show that the pathway is active here.
Class: Metabolism > Lipid metabolism

Reactions:
  1,2-Diacyl-sn-glycerol => Phosphatidate. ATP + 1,2-Diacyl-sn-glycerol <=> ADP + Phosphatidate (R02240, EC 2.7.1.107). Catalysed by diacylglycerol kinase (ATP): CBF_2992.
  Phosphatidylcholine => Choline phosphate + 1,2-Diacyl-sn-glycerol. Phosphatidylcholine + H2O <=> 1,2-Diacyl-sn-glycerol + Choline phosphate (R01312, EC 3.1.4.3). Catalysed by phospholipase C: CBF_2691.
  sn-Glycerol 3-phosphate <=> Glycerone phosphate. sn-Glycerol 3-phosphate + NAD+ <=> Glycerone phosphate + NADH + H+ (R00842, EC 1.1.1.94). Catalysed by glycerol-3-phosphate dehydrogenase (NAD(P)+): CBF_2572.
  1-Acyl-sn-glycerol 3-phosphate => Phosphatidate. Phosphatidate + CoA <=> 1-Acyl-sn-glycerol 3-phosphate + Acyl-CoA (R02241, EC 2.3.1.51). Catalysed by 1-acyl-sn-glycerol-3-phosphate acyltransferase: CBF_0241, CBF_0468.
  sn-Glycerol 3-phosphate <=> Glycerone phosphate. sn-Glycerol 3-phosphate + NADP+ <=> Glycerone phosphate + NADPH + H+ (R00844, EC 1.1.1.94). Catalysed by glycerol-3-phosphate dehydrogenase (NAD(P)+): CBF_2572.
  sn-Glycerol 3-phosphate <=> Glycerone phosphate. sn-Glycerol 3-phosphate + FAD <=> Glycerone phosphate + FADH2 (R00848, EC 1.1.5.3). Catalysed by glycerol-3-phosphate dehydrogenase: CBF_1131, CBF_2283.
  Phosphatidylethanolamine => Ethanolamine phosphate + 1,2-Diacyl-sn-glycerol. Phosphatidylethanolamine + H2O <=> 1,2-Diacyl-sn-glycerol + Ethanolamine phosphate (R02052, EC 3.1.4.3). Catalysed by phospholipase C: CBF_2691.
  Phosphatidylglycerol => 1,2-Diacyl-sn-glycerol + 1,2-Diacyl-sn-glycerol. Phosphatidylglycerol + H2O <=> 1,2-Diacyl-sn-glycerol + sn-Glycerol 3-phosphate (R02027, EC 3.1.4.3). Catalysed by phospholipase C: CBF_2691.

Modules complete in this genome:
  Phosphatidylethanolamine (PE) biosynthesis, PA => PS => PE (M00093)
